thiamine formation from pyrithiamine and oxythiamine (yeast) in Eubacterium limosum
Subsystem of Generated by homology with MetaCyc database (JunGeng/Microbiota-D3), a genome-scale metabolic model of Eubacterium limosum. It holds 4 reactions and 2 genes.

- ATP + 5-(2-hydroxyethyl)-4-methylthiazole → ADP + H+ + 4-methyl-5-(2-phosphooxyethyl)thiazole in the system. hydroxyethylthiazole kinase (EC 2.7.1.50), encoded by WP_081571356.1. Rhea 24213; KEGG R04448.
- 4-amino-2-methyl-5-(diphosphooxymethyl)pyrimidine + H+ + 4-methyl-5-(2-phosphooxyethyl)thiazole → diphosphate + thiamine phosphate in the system. TMP diphosphorylase;thiamine-phosphate diphosphorylase;thiamine monophosphate pyrophosphorylase;thiamine phosphate synthase (EC 2.5.1.3), encoded by thiE. Rhea 22329; KEGG R03223.
- ATP + 4-amino-2-methyl-5-pyrimidinemethanol → ADP + 4-amino-2-methyl-5-(phosphooxymethyl)pyrimidine + H+ in the system. HMP kinase;4-amino-2-methyl-5-hydroxymethylpyrimidine kinase;hydroxymethylpyrimidine (HMP) kinase (EC 2.7.1.49), encoded by thiE. Rhea 23097; KEGG R03471.
- 4-amino-2-methyl-5-(phosphooxymethyl)pyrimidine + ATP → ADP + 4-amino-2-methyl-5-(diphosphooxymethyl)pyrimidine in the system. 4-amino-2-methyl-5-phosphomethylpyrimidine kinase;HMP-P kinase;4-amino-2-methyl-5-hydroxymethylpyrimidine phosphate kinase;hydroxymethylpyrimidine phosphate (HMP-P) kinase (EC 2.7.4.7), encoded by thiE. Rhea 19894; KEGG R04509.